Pyruvate metabolism in an organism or community that the file does not name
Subsystem of AAA278O22 (celawson87/reverseEcology), a genome-scale metabolic model of an organism or community that the file does not name. It holds 5 reactions and 7 genes.
The model file names no subsystems; reactions are grouped by the subsystem or pathway that their identifiers have in BiGG, VMH, KEGG or MetaCyc, so a group may be only a fragment of its pathway.

reaction | equation | compartment | EC | gene rule | PMID
rxn01274_c: S-(2-Hydroxyacyl)glutathione hydrolase | H2O + (R)-S-Lactoylglutathione => GSH + H+ + D-Lactate | cytosol | 3.1.2.6 | AAA278O22_CDS_1161 or AAA278O22_CDS_957 or AAA278O22_CDS_978 | -
rxn00161_c: (S)-Malate:NADP+ oxidoreductase(oxaloacetate-decarboxylating) | NADP + L-Malate => NADPH + CO2 + Pyruvate | cytosol | 1.1.1.40 | AAA278O22_CDS_251 | -
rxn00145_c: (S)-Lactate:ferricytochrome-c 2-oxidoreductase | 2 Cytochrome c3+ + L-Lactate <=> Pyruvate + 2 H+ + 2 Cytochrome c2+ | cytosol | 1.1.2.3 | AAA278O22_CDS_1162 | -
rxn00151_c: ATP:pyruvate,orthophosphate phosphotransferase | ATP + Phosphate + Pyruvate + H+ <=> PPi + AMP + Phosphoenolpyruvate | cytosol | 2.7.9.1 | AAA278O22_CDS_69 | -
rxn00251_c: Orthophosphate:oxaloacetate carboxyl-lyase (phosphorylating) | Phosphate + Oxaloacetate + 2 H+ <=> H2O + CO2 + Phosphoenolpyruvate | cytosol | 4.1.1.31 | AAA278O22_CDS_1061 | -